One subsystem of AGORA2 Escherichia coli EC1845, a genome-scale metabolic model of Escherichia coli EC1845, version 2.01: 21 reactions and 21 genes.

reaction | equation | compartment | EC | gene rule | PMID
acetyl-CoA C-acyltransferase (butanoyl-CoA) (r) | Acetyl-CoA + Butanoyl-CoA <=> 3-Oxohexanoyl-CoA + Coenzyme A | cytosol | 2.3.1.16 | (ECEC1845_RS03230 or ECEC1845_RS10860) or (ECEC1845_RS08310 or WP_000656027.1 or ECEC1845_RS10860 or ECEC1845_RS03230) | -
acetyl-CoA C-acyltransferase (hexanoyl-CoA) (r) | Acetyl-CoA + Hexanoyl-CoA (n-C6:0CoA) <=> 3-Oxooctanoyl-CoA + Coenzyme A | cytosol | 2.3.1.16 | ECEC1845_RS10860 or ECEC1845_RS03230 | -
acetyl-CoA C-acyltransferase (octanoyl-CoA) (r) | Acetyl-CoA + Octanoyl-CoA (n-C8:0CoA) <=> 3-Oxodecanoyl-CoA + Coenzyme A | cytosol | 2.3.1.16 | ECEC1845_RS03230 or ECEC1845_RS10860 | -
acetyl-CoA C-acyltransferase (decanoyl-CoA) (r) | Acetyl-CoA + Decanoyl-CoA (n-C10:0CoA) <=> 3-Oxododecanoyl-CoA + Coenzyme A | cytosol | 2.3.1.16 | ECEC1845_RS03230 or ECEC1845_RS10860 | -
acetyl-CoA C-acyltransferase (dodecanoyl-CoA) (r) | Acetyl-CoA + Dodecanoyl-CoA (n-C12:0CoA) <=> 3-Oxotetradecanoyl-CoA + Coenzyme A | cytosol | 2.3.1.16 | ECEC1845_RS10860 or ECEC1845_RS03230 | -
acetyl-CoA C-acyltransferase (tetradecanoyl-CoA) (r) | Acetyl-CoA + Tetradecanoyl-CoA (n-C14:0CoA) <=> 3-oxopalmitoyl-CoA(4-) + Coenzyme A | cytosol | 2.3.1.16 | ECEC1845_RS10860 or ECEC1845_RS03230 | -
O-Acylcarnitine acylhydrolase | Water + O-Acylcarnitine <=> R total + L-Carnitine + proton | cytosol | - | ECEC1845_RS21230 or WP_000815433.1 | -
crotonobetainyl-CoA: carnitine CoA transferase | L-Carnitine + crotonobetainyl-CoA <=> L-Carnitinyl-CoA + crotonobetaine | cytosol | 2.8.3.21 | ECEC1845_RS24825 | -
Butyrobetainyl-CoA conversion to crotonobetainyl-CoA | gamma-butyrobetainyl-CoA + Nicotinamide adenine dinucleotide <=> crotonobetainyl-CoA + proton + Nicotinamide adenine dinucleotide - reduced | cytosol | - | - | -
Acylcoa Hydrolase, Cis, Cis-11, 14-Eicosadienoyl Coenzyme A | cis,cis-11,14-eicosadienoyl-CoA + Water => Coenzyme A + Cis,Cis-11,14-Eicosadienoic Acid + proton | cytosol | - | ECEC1845_RS11745 or ECEC1845_RS23110 | -
(13Z,16Z)-Docosadi-13,16-enoyl-CoA hydrolase | (13Z,16Z)-Docosadi-13,16-enoyl-CoA + Water <=> Coenzyme A + 13,16-Docosadienoic acid + 2 proton | cytosol | - | ECEC1845_RS11745 or ECEC1845_RS23110 | -
fatty-acyl-ACP hydrolase | Water + Octanoyl-ACP (n-C8:0ACP) => acyl carrier protein + proton + octanoate (n-C8:0) | cytosol | 3.1.2.21 | ECEC1845_RS11745 or ECEC1845_RS23110 | -
Acetyl Coenzyme A Acp Transacylase | acyl carrier protein + Acetyl-CoA <=> Acetyl-ACP + Coenzyme A | cytosol | 2.3.1.38 | ECEC1845_RS18555 and (ECEC1845_RS18535 or ECEC1845_RS19270) | -
fatty-acyl-ACP hydrolase | Decanoyl-ACP (n-C10:0ACP) + Water <=> acyl carrier protein + caprate + proton | cytosol | - | ECEC1845_RS23110 or ECEC1845_RS11745 | -
Malonyl Coenzyme A-Acp Transacylase | acyl carrier protein + Malonyl-CoA <=> Coenzyme A + Malonyl-[acyl-carrier protein] | cytosol | 2.3.1.85 | ECEC1845_RS29845 or ECEC1845_RS18550 or ECEC1845_RS19265 | -
(3S)-3-Hydroxyacyl-CoA:NAD+ oxidoreductase | (S)-3-Hydroxyacyl-CoA + Nicotinamide adenine dinucleotide <=> 3-Oxoacyl-CoA + proton + Nicotinamide adenine dinucleotide - reduced | cytosol | - | ECEC1845_RS10865 or ECEC1845_RS03225 | -
Palmitoyl Coenzyme A Hydrolase | clupanodonyl CoA + Water => clupanodonic acid + Coenzyme A + proton | cytosol | 3.1.2.2 | ECEC1845_RS23110 or ECEC1845_RS11745 | -
Palmitoyl Coenzyme A Hydrolase | 11Z,14Z,17Z-Eicosatrienoyl Coenzyme A + Water => 11,14,17-Eicosatrienoic acid + Coenzyme A + proton | cytosol | 3.1.2.2 | ECEC1845_RS11745 or ECEC1845_RS23110 | -
Palmitoyl Coenzyme A Hydrolase | adrenyl coenzyme A + Water => adrenic acid + Coenzyme A + proton | cytosol | 3.1.2.2 | ECEC1845_RS23110 or ECEC1845_RS11745 | -
Palmitoyl-CoA:retinol O-acyltransferase | O2 + Palmitoyl-CoA (n-C16:0CoA) + All-trans-Retinol => Retinyl Palmitate + Coenzyme A + Water | cytosol | - | WP_000582946.1 or ECEC1845_RS11070 or WP_000086716.1 | -
(5-Glutamyl)-Peptide:Amino-Acid 5-Glutamyltransferase Arachidonic Acid Metabolism | Water + leukotriene C4(2-) <=> L-glutamate + Leukotriene D4 | cytosol | 3.4.19.14 | WP_000568414.1 | -

Subsystem: Fatty acid oxidation